Phenylalanine metabolism in Rhizobium leguminosarum bv. trifolii (strain WSM1325)
Subsystem of Path2Models BMID000000141891, a genome-scale metabolic model of Rhizobium leguminosarum bv. trifolii (strain WSM1325). It holds 26 reactions and 59 genes.
The model assigns no subsystems; reactions are grouped by the KEGG pathway of their KEGG reaction, so a group may be only a fragment of its pathway. Arrows are two-way because the pipeline did not curate directions.

1. D-Phenylalanine:2-oxoglutarate aminotransferase, EC 2.6.1.21
   2-oxoglutarate + D-phenylalanine zwitterion ⇌ keto-phenylpyruvate + D-glutamate  (intracellular)
   Genes: Rleg_0536 or Rleg_1818

2. Phenylpyruvate:oxygen oxidoreductase (hydroxylating,decarboxylating), EC 1.13.11.27
   CO(2) + (2-hydroxyphenyl)acetate ⇌ keto-phenylpyruvate + dioxygen  (intracellular)
   Genes: Rleg_1510 or Rleg_7092 or MetaCyc_GHX2_5991_MONOMER or MetaCyc_GHX2_1527_MONOMER

3. (2E)-3-(3-hydroxyphenyl)prop-2-enoate,NADH:oxygen oxidoreductase (2-hydroxylating), EC 1.14.13.127
   H(+) + NADH(2-) + 3-coumarate + dioxygen ⇌ 2,3-dihydroxy-trans-cinnamate + H2O + NAD(+)  (intracellular)
   Genes: Rleg_5524

4. Phenylethylalcohol:NAD+ oxidoreductase, EC 1.1.1.1, 1.1.1.90
   H(+) + NADH(2-) + phenylacetaldehyde ⇌ 2-phenylethanol + NAD(+)  (intracellular)
   Genes: Rleg_4812

5. trans-cinnamate,NADH:oxygen oxidoreductase (2,3-hydroxylating), EC 1.14.12.19
   H(+) + NADH(2-) + dioxygen + (2E)-3-phenylprop-2-enoate ⇌ (2E)-3-(cis-5,6-dihydroxycyclohexa-1,3-dien-1-yl)prop-2-enoate + NAD(+)  (intracellular)
   Genes: Rleg_1138 or Rleg_7184 or Rleg_7185

6. 3-(3-hydroxyphenyl)propanoate,NADH:oxygen oxidoreductase (2-hydroxylating), EC 1.14.13.127
   H2O + NAD(+) + 3-(2,3-dihydroxyphenyl)propanoate ⇌ H(+) + NADH(2-) + 3-(3-hydroxyphenyl)propanoate + dioxygen  (intracellular)
   Genes: Rleg_5524

7. 3-phenylpropanoate,NADH:oxygen oxidoreductase (2,3-hydroxylating), EC 1.14.12.19
   H(+) + NADH(2-) + 3-phenylpropionate + dioxygen ⇌ 3-(cis-5,6-dihydroxycyclohexa-1,3-dienyl)propanoate + NAD(+)  (intracellular)
   Genes: Rleg_1138 or Rleg_7184 or Rleg_7185

8. (S)-3-hydroxyacyl-CoA:NAD+ oxidoreductase, EC 1.1.1.157, 1.1.1.35
   H(+) + NADH(2-) + 3-oxoadipyl-CoA(5-) ⇌ 3-hydroxyadipyl-CoA + NAD(+)  (intracellular)
   Genes: Rleg_3856 or Rleg_0244 or MetaCyc_GHX2_7152_MONOMER or MetaCyc_GHX2_247_MONOMER

9. (3S)-3-hydroxyacyl-CoA hydro-lyase, EC 4.2.1.17
   H2O + 2,3-didehydroadipoyl-CoA ⇌ 3-hydroxyadipyl-CoA  (intracellular)
   Genes: Rleg_0257 or Rleg_4640 or Rleg_0244

10. L-phenylalanine:NAD+ oxidoreductase (deaminating), EC 1.4.1.20, 1.4.1.9
   H2O + NAD(+) + L-phenylalanine ⇌ H(+) + NADH(2-) + NH4(+) + keto-phenylpyruvate  (intracellular)
   Genes: Rleg_1120 or Rleg_2997 or Rleg_3873 or Rleg_4005 or Rleg_4158 or Rleg_6368

11. acetaldehyde:NAD+ oxidoreductase (CoA-acetylating), EC 1.2.1.10
   H(+) + NADH(2-) + acetyl-CoA(4-) ⇌ CoA + acetaldehyde + NAD(+)  (intracellular)
   Genes: MetaCyc_GHX2_5745_MONOMER or MetaCyc_GHX2_4858_MONOMER or MetaCyc_GHX2_4865_MONOMER or MetaCyc_GHX2_4876_MONOMER or MetaCyc_GHX2_5407_MONOMER or MetaCyc_GHX2_5454_MONOMER or MetaCyc_GHX2_448_MONOMER or MetaCyc_GHX2_1498_MONOMER or MetaCyc_GHX2_2923_MONOMER or MetaCyc_GHX2_3203_MONOMER or MetaCyc_GHX2_4164_MONOMER

12. Phenethylamine:oxygen oxidoreductase (deaminating), EC 1.4.3.21, 1.4.3.22, 1.4.3.4, 1.4.3.6
   H2O + dioxygen + phenylethylamine ⇌ NH4(+) + hydrogen peroxide + phenylacetaldehyde  (intracellular)
   Genes: Rleg_5306 or Rleg_6595

13. D-phenylalanine:acceptor oxidoreductase (deaminating), EC 1.4.99.1
   H2O + D-phenylalanine zwitterion + an oxidized electron acceptor ⇌ NH4(+) + keto-phenylpyruvate + AH2  (intracellular)
   Genes: Rleg_0116 or Rleg_0428 or Rleg_2449 or Rleg_4777

14. 2-phenylacetamide amidohydrolase, EC 3.5.1.4
   H(+) + H2O + 2-phenylacetamide ⇌ H(+) + NH4(+) + phenylacetate  (intracellular)
   Genes: Rleg_6180 or Rleg_6652

15. L-Phenylalanine:oxygen oxidoreductase (deaminating), EC 1.4.3.2
   H2O + dioxygen + L-phenylalanine ⇌ NH4(+) + keto-phenylpyruvate + hydrogen peroxide  (intracellular)
   Genes: Rleg_1120 or Rleg_2997 or Rleg_3873 or Rleg_4005 or Rleg_4158 or Rleg_6368

16. L-phenylalanine ammonia-lyase (trans-cinnamate-forming), EC 4.3.1.24, 4.3.1.25, 4.3.1.5
   NH4(+) + (2E)-3-phenylprop-2-enoate ⇌ L-phenylalanine  (intracellular)
   Genes: MetaCyc_GHX2_5810_MONOMER or MetaCyc_GHX2_4699_MONOMER

17. L-Phenylalanine:2-oxoglutarate aminotransferase, EC 2.6.1.1, 2.6.1.24, 2.6.1.42, 2.6.1.5, 2.6.1.57, 2.6.1.58, 2.6.1.60, 2.6.1.7, 2.6.1.9
   2-oxoglutarate + L-phenylalanine ⇌ keto-phenylpyruvate + L-glutamate  (intracellular)
   Genes: Rleg_4005 or Rleg_1120 or Rleg_3873 or Rleg_4158 or Rleg_2997 or Rleg_6368 or MetaCyc_GHX2_7090_MONOMER or MetaCyc_GHX2_257_MONOMER or MetaCyc_GHX2_3029_MONOMER or MetaCyc_GHX2_4055_MONOMER

18. L-phenylalanine:pyruvate aminotransferase, EC 2.6.1.58
   pyruvate + L-phenylalanine ⇌ keto-phenylpyruvate + L-alanine zwitterion  (intracellular)
   Genes: Rleg_1120 or Rleg_2997 or Rleg_3873 or Rleg_4005 or Rleg_4158 or Rleg_6368

19. L-Phenylalanine,tetrahydrobiopterin:oxygen oxidoreductase (4-hydroxylating), EC 1.14.16.1
   5,6,7,8-tetrahydrobiopterin + dioxygen + L-phenylalanine ⇌ H2O + D-erythro-7,8-dihydrobiopterin + L-tyrosine zwitterion  (intracellular)
   Genes: Rleg_1507

20. L-Phenylalanine:oxygen 2-oxidoreductase (decarboxylating), EC 1.11.1.21, 1.11.1.7
   dioxygen + L-phenylalanine ⇌ CO(2) + 2-phenylacetamide  (intracellular)
   Genes: Rleg_4726

21. Phenylacetate:CoA ligase, EC 6.2.1.-, 6.2.1.30
   diphosphate(3-) + AMP + phenylacetyl-CoA(4-) ⇌ CoA + ATP + phenylacetate  (intracellular)

22. phenylacetyl-CoA:oxygen oxidoreductase (1,2-epoxidizing), EC 1.14.13.149
   H2O + 2-(1,2-epoxy-1,2-dihydrophenyl)acetyl-CoA + NADP(+) ⇌ H(+) + dioxygen + phenylacetyl-CoA(4-) + NADPH  (intracellular)
   Genes: MetaCyc_GHX2_4907_MONOMER

23. N-Benzoylglycine amidohydrolase, EC 3.5.1.32
   benzoate + glycine ⇌ N-benzoylglycine + H2O  (intracellular)
   Genes: Rleg_3456 or Rleg_3897 or Rleg_4779 or Rleg_5405 or MetaCyc_GHX2_3495_MONOMER or MetaCyc_GHX2_3946_MONOMER or MetaCyc_GHX2_4842_MONOMER

24. 2-oxepin-2(3H)-ylideneacetyl-CoA hydrolyase, EC 3.7.1.16
   H2O + oxepin-CoA ⇌ 3-oxo-5,6-dehydrosuberyl-CoA semialdehyde  (intracellular)

25. 3-oxo-5,6-dehydrosuberyl-CoA semialdehyde:NADP+ oxidoreductase, EC 1.17.1.7
   H2O + 3-oxo-5,6-dehydrosuberyl-CoA semialdehyde + NADP(+) ⇌ 2 H(+) + 3-oxo-5,6-dehydrosuberyl-CoA + NADPH  (intracellular)

26. 2-(1,2-epoxy-1,2-dihydrophenyl)acetyl-CoA isomerase, EC 5.3.3.18
   oxepin-CoA ⇌ 2-(1,2-epoxy-1,2-dihydrophenyl)acetyl-CoA  (intracellular)
   Genes: MetaCyc_GHX2_4703_MONOMER